Pantoea.dispersa_model (LanCong07/maize): Folate Metabolism
Organism: Pantoea dispersa
4 reactions and 1 gene.
The model file names no subsystems; reactions are grouped by the subsystem or pathway that their identifiers have in BiGG, VMH, KEGG or MetaCyc, so a group may be only a fragment of its pathway.

reaction | equation | compartment | EC | gene rule | PMID
Glycine Cleavage System | Glycine + NAD+ + 5,6,7,8-Tetrahydrofolate -> CO2 + 5,10-Methylenetetrahydrofolate + NADH + Ammonium | cytosol | 1.4.4.2, 1.8.1.4, 2.1.2.10 | bin1_fa_4 | -
Methylenetetrahydrofolate dehydrogenase (NADP) | 5,10-Methylenetetrahydrofolate + NADP+ <-> 5,10-Methenyltetrahydrofolate + NADPH | cytosol | 1.5.1.5 | - | -
Methenyltetrahydrofolate cyclohydrolase | H2O + 5,10-Methenyltetrahydrofolate <-> 10-Formyltetrahydrofolate + H+ | cytosol | 1.5.1.15, 3.5.4.9 | - | -
5,10-methylenetetrahydrofolate reductase (NADH) | 2 H+ + 5,10-Methylenetetrahydrofolate + NADH -> 5-Methyltetrahydrofolate + NAD+ | cytosol | 1.5.1.20 | - | -